One subsystem of AGORA2 Escherichia coli DEC6B, a genome-scale metabolic model of Escherichia coli DEC6B, version 2.01: 7 reactions and 13 genes.

reaction | equation | compartment | EC | gene rule | PMID
GTP:alpha-D-glucose-1-phosphate guanylyltransferase | D-Glucose 1-phosphate + GTP + H+ → GDP-glucose + Diphosphate | cytosol | - | ECDEC6B_RS18640 or WP_000011603.1 | -
CDP-3,6-dideoxy-D-glucose 2-epimerase | CDP-3,6-dideoxy-D-glucose ⇌ CDP-3,6-dideoxy-D-mannose | cytosol | - | ECDEC6B_RS03105 or WP_001336436.1 | -
ADP:glucose-1-phosphate adenylyltransferase | ADP + D-Glucose 1-phosphate + H+ ⇌ ADP alpha-D-glucoside(2-) + phosphate | cytosol | - | WP_001090386.1 | -
Glucose-1-Phosphate Thymidylyltransferase | dTTP + D-Glucose 1-phosphate + H+ → dTDP-glucose(2-) + Diphosphate | cytosol | 2.7.7.24 | ECDEC6B_RS21220 or ECDEC6B_RS03090 | -
DTDPglucose 4, 6-Dehydratase | dTDP-glucose(2-) → dTDP-4-dehydro-6-deoxy-alpha-D-glucose(2-) + H2O | cytosol | 4.2.1.46 | ECDEC6B_RS03095 or WP_001226601.1 | -
ADP:D-ribose-5-phosphate adenylyltransferase | ADP + H+ + alpha-D-Ribose 5-phosphate ⇌ ADPribose + phosphate | cytosol | - | ECDEC6B_RS21960 or WP_000859525.1 | -
ATP:D-ribose-5-phosphate 1-phosphotransferase | ATP + alpha-D-Ribose 5-phosphate ⇌ ADP + H+ + D-Ribose 1,5-bisphosphate | cytosol | - | ECDEC6B_RS16220 or WP_000068077.1 | -

Genes: ECDEC6B_RS18640, WP_000011603.1, ECDEC6B_RS03105, WP_001336436.1, WP_001090386.1, ECDEC6B_RS21220, ECDEC6B_RS03090, ECDEC6B_RS21960, WP_000859525.1, ECDEC6B_RS16220, WP_000068077.1, ECDEC6B_RS03095, WP_001226601.1

Subsystem: Nucleotide sugar metabolism